S2_minglc_871_04-11-2021 (andreas-wagner-uzh/community-assembly-2022): Arginine and proline metabolism
Organism: an organism or community that the file does not name
14 reactions.
The model file names no subsystems; reactions are grouped by the subsystem or pathway that their identifiers have in BiGG, VMH, KEGG or MetaCyc, so a group may be only a fragment of its pathway.

1. N2-Acetyl-L-ornithine amidohydrolase
   H2O + acorn => Acetate + Ornithine  (cytosol)

2. N2-Acetyl-L-ornithine:L-glutamate N-acetyltransferase
   L-Glutamate + acorn <=> Ornithine + acglu  (cytosol)

3. L-Ornithine:2-oxo-acid aminotransferase
   2-Oxoglutarate + Ornithine <=> L-Glutamate + glu5sa  (cytosol)

4. L-Glutamate 5-semialdehyde:NAD+ oxidoreductase
   H2O + NAD + glu5sa <=> NADH + L-Glutamate + H+  (cytosol)

5. L-Ornithine ammonia-lyase(cyclizing)
   Ornithine <=> NH3 + L-Proline  (cytosol)

6. L-Proline,2-oxoglutarate:oxygen oxidoreductase (4-hydroxylating)
   O2 + 2-Oxoglutarate + L-Proline => CO2 + Succinate + trans-4-Hydroxy-L-proline  (cytosol)

7. L-1-Pyrroline-3-hydroxy-5-carboxylate:NAD+ oxidoreductase
   2 H2O + NAD + 3-Hydroxy-L-1-pyrroline-5-carboxylate => NADH + H+ + (2S,4R)-2-amino-4-hydroxypentanedioate  (cytosol)

8. L-erythro-4-Hydroxyglutamate:2-oxoglutarate aminotransferase
   2-Oxoglutarate + (2S,4R)-2-amino-4-hydroxypentanedioate => L-Glutamate + (2R)-2-hydroxy-4-oxopentanedioate  (cytosol)

9. N-(omega)-Hydroxyarginine,NADPH:oxygen oxidoreductase(nitric-oxide-forming)
   NADPH + 2 O2 + H+ + 2 N-(omega)-Hydroxyarginine => 2 H2O + NADP + 2 citr-L + 2 no  (cytosol)

10. L-Arginine iminohydrolase
   H2O + L-Arginine <=> NH3 + citr-L  (cytosol)

11. Spermidine:(acceptor) oxidoreductase
   H2O + O2 + Spermidine => H2O2 + 4-Aminobutanal + 1,3-Propanediamine  (cytosol)

12. trans-4-Hydroxy-L-proline:NADP+ 5-oxidoreductase
   NADPH + H+ + 3-Hydroxy-L-1-pyrroline-5-carboxylate => NADP + trans-4-Hydroxy-L-proline  (cytosol)

13. L-1-Pyrroline-3-hydroxy-5-carboxylate spontaneous conversion to L-4-Hydroxyglutamate semialdehyde, mitochondrial
   H2O + 3-Hydroxy-L-1-pyrroline-5-carboxylate <=> L-4-Hydroxyglutamatesemialdehyde  (cytosol)

14. 4-Guanidinobutanoate amidinohydrolase
   H2O + 4-Guanidinobutanoate <=> urea + 4abut  (cytosol)